Synechocystis sp. PCC 6803 (matthiaskoenig/cy3sbml): Sulfolipid Biosynthesis
Organism: Synechocystis sp. PCC 6803
10 reactions and 2 genes.
The model file names no subsystems; reactions are grouped by the subsystem or pathway that their identifiers have in BiGG, VMH, KEGG or MetaCyc, so a group may be only a fragment of its pathway.

- Sulfite + UDPglucose + H+ => H2O + UDP-6-sulfoquinovose in the cytosol. UDP-6-sulfo-6-deoxyglucose sulfohydrolase (EC 3.13.1.1), encoded by sqdB.
- H2O + 1,2-Diacyl-sn-glycerol (dihexadecanoyl, n-C16:0) + UDP-6-sulfoquinovose => UDP + H+ + Sulfoquinovosyldiacylglycerol (n-C16 - 0) in the cytosol. sulfoquinovosyltransferase (n-C16 - 0), encoded by slr0384.
- H2O + 1,2-Diacyl-sn-glycerol (dihexadec-9-enoyl, n-C16:1) + UDP-6-sulfoquinovose => UDP + Sulfoquinovosyldiacylglycerol (n-C16 - 1) + H+ in the cytosol. sulfoquinovosyltransferase (n-C16 - 1), encoded by slr0384.
- H2O + 1,2-Diacyl-sn-glycerol (dioctadec-6-9-12-trienoyl, n-C18 - 3) + UDP-6-sulfoquinovose => UDP + H+ + Sulfoquinovosyldiacylglycerol (n-C18 - 3) in the cytosol. sulfoquinovosyltransferase (n-C18 - 3), encoded by slr0384.
- H2O + UDP-6-sulfoquinovose + 1,2-Diacyl-sn-glycerol (dioctadecanoyl, n-C18:0) => UDP + H+ + Sulfoquinovosyldiacylglycerol (n-C18 - 0) in the cytosol. sulfoquinovosyltransferase (n-C18 - 0), encoded by slr0384.
- H2O + 1,2-Diacyl-sn-glycerol (dioctadec-11-enoyl, n-C18:1) + UDP-6-sulfoquinovose => UDP + H+ + Sulfoquinovosyldiacylglycerol (n-C18 - 1) in the cytosol. sulfoquinovosyltransferase (n-C18 - 1), encoded by slr0384.
- 1,2-Diacyl-sn-glycerol (dioctadec-9-enoyl, n-C18 - 1) + H2O + UDP-6-sulfoquinovose => UDP + H+ + Sulfoquinovosyldiacylglycerol (n-C18 - 1) in the cytosol. sulfoquinovosyltransferase (n-C18 - 1), encoded by slr0384.
- H2O + 1,2-Diacyl-sn-glycerol (dioctadec-9-12-dienoyl, n-C18 - 2) + UDP-6-sulfoquinovose => UDP + Sulfoquinovosyldiacylglycerol (n-C18 - 2) + H+ in the cytosol. sulfoquinovosyltransferase (n-C18 - 2), encoded by slr0384.
- H2O + 1,2-Diacyl-sn-glycerol (dioctadec-9-12-15-trienoyl, n-C18 - 3) + UDP-6-sulfoquinovose => UDP + Sulfoquinovosyldiacylglycerol (n-C18 - 3) + H+ in the cytosol. sulfoquinovosyltransferase (n-C18 - 3), encoded by slr0384.
- H2O + 1,2-Diacyl-sn-glycerol (dioctadec-6-9-12-15-tetraenoyl, n-C18 - 4) + UDP-6-sulfoquinovose => UDP + H+ + Sulfoquinovosyldiacylglycerol (n-C18 - 4) in the cytosol. sulfoquinovosyltransferase (n-C18 - 4), encoded by slr0384.

Genes: sqdB, slr0384